One subsystem of I2M19 (sirno/niche_expansion_data), a genome-scale metabolic model of an organism or community that the file does not name: 85 reactions and 49 genes.
The model file names no subsystems; reactions are grouped by the subsystem or pathway that their identifiers have in BiGG, VMH, KEGG or MetaCyc, so a group may be only a fragment of its pathway.

reaction | equation | compartment | EC | gene rule | PMID
2 Phosphoglycolate transport inout via proton symport | H+ [extracellular space] + 2-Phosphoglycolate [extracellular space] <=> 2-Phosphoglycolate [cytosol] + H+ [cytosol] | several | - | - | -
5 Methylthio D ribose transport inout via proton symport | 5-Methylthio-D-ribose [extracellular space] + H+ [extracellular space] <=> 5-Methylthio-D-ribose [cytosol] + H+ [cytosol] | several | - | - | -
6 Phospho D gluconate transport inout via proton symport | H+ [extracellular space] + 6-Phospho-D-gluconate [extracellular space] <=> 6-Phospho-D-gluconate [cytosol] + H+ [cytosol] | several | - | - | -
Adenosine transport in via proton symport | Adenosine [extracellular space] + H+ [extracellular space] => Adenosine [cytosol] + H+ [cytosol] | several | - | SEED_fig_6666666_304706_peg_2387 | -
L-alanine transport via ABC system | ATP [cytosol] + H2O [cytosol] + L-Alanine [extracellular space] => ADP [cytosol] + L-Alanine [cytosol] + H+ [cytosol] + Phosphate [cytosol] | several | - | SEED_fig_6666666_304706_peg_1191 or SEED_fig_6666666_304706_peg_787 | -
L-arabinose transport via proton symport | L-Arabinose [extracellular space] + H+ [extracellular space] <=> L-Arabinose [cytosol] + H+ [cytosol] | several | - | SEED_fig_6666666_304706_peg_3140 | -
L-aspartate transport via ABC system | ATP [cytosol] + H2O [cytosol] + L-Aspartate [extracellular space] => ADP [cytosol] + L-Aspartate [cytosol] + H+ [cytosol] + Phosphate [cytosol] | several | 3.6.3.21 | SEED_fig_6666666_304706_peg_966 | -
L aspartate reversible transport via proton symport | L-Aspartate [extracellular space] + H+ [extracellular space] <=> L-Aspartate [cytosol] + H+ [cytosol] | several | - | SEED_fig_6666666_304706_peg_763 | -
Cadmium transport out via ABC system | ATP [cytosol] + Cadmium [cytosol] + H2O [cytosol] => ADP [cytosol] + H+ [cytosol] + Phosphate [cytosol] + Cadmium [extracellular space] | several | 3.6.3.46 | SEED_fig_6666666_304706_peg_2839 | -
Cadminum transport out via antiport | Cadmium [cytosol] + H+ [extracellular space] + Potassium [extracellular space] => H+ [cytosol] + Potassium [cytosol] + Cadmium [extracellular space] | several | - | SEED_fig_6666666_304706_peg_2506 | -
Choline transport via ABC system | ATP [cytosol] + H2O [cytosol] + Choline [extracellular space] => ADP [cytosol] + Choline [cytosol] + H+ [cytosol] + Phosphate [cytosol] | several | - | SEED_fig_6666666_304706_peg_1942 | -
Choline sulfate transport in via ABC system | ATP [cytosol] + H2O [cytosol] + Choline sulfate [extracellular space] => ADP [cytosol] + H+ [cytosol] + Phosphate [cytosol] + Choline sulfate [cytosol] | several | - | SEED_fig_6666666_304706_peg_1942 | -
Citrate transport in via Ni complex | Citrate [extracellular space] + H+ [extracellular space] + Nickel [extracellular space] => Citrate [cytosol] + H+ [cytosol] + Nickel [cytosol] | several | - | - | -
L-carnitine transport via ABC system | ATP [cytosol] + H2O [cytosol] + L-Carnitine [extracellular space] => ADP [cytosol] + L-Carnitine [cytosol] + H+ [cytosol] + Phosphate [cytosol] | several | - | SEED_fig_6666666_304706_peg_1942 | -
Chromate transport out via proton antiport | H+ [extracellular space] + Chromate [cytosol] => H+ [cytosol] + Chromate [extracellular space] | several | - | - | -
Cytosine transport in via proton symport | Cytosine [extracellular space] + H+ [extracellular space] => Cytosine [cytosol] + H+ [cytosol] | several | - | - | -
Copper export via ATPase | ATP [cytosol] + Cu2+ [cytosol] + H2O [cytosol] => ADP [cytosol] + H+ [cytosol] + Phosphate [cytosol] + Cu2+ [extracellular space] | several | 3.6.3.4 | SEED_fig_6666666_304706_peg_2838 or SEED_fig_6666666_304706_peg_3212 | -
Cytidine transport in via proton symport | Cytidine [extracellular space] + H+ [extracellular space] => Cytidine [cytosol] + H+ [cytosol] | several | - | SEED_fig_6666666_304706_peg_2387 | -
Diacetyl transport out via proton antiport | H+ [extracellular space] + Diacetyl [cytosol] => H+ [cytosol] + Diacetyl [extracellular space] | several | - | - | -
Dipeptide transport via ABC system  cgly | ATP [cytosol] + H2O [cytosol] + Cys-Gly [extracellular space] => ADP [cytosol] + Cys-Gly [cytosol] + H+ [cytosol] + Phosphate [cytosol] | several | - | SEED_fig_6666666_304706_peg_1422 and SEED_fig_6666666_304706_peg_1605 | -
Iron (II) transport via ABC system | ATP [cytosol] + H2O [cytosol] + Fe2+ [extracellular space] => ADP [cytosol] + Fe2+ [cytosol] + H+ [cytosol] + Phosphate [cytosol] | several | - | SEED_fig_6666666_304706_peg_250 or SEED_fig_6666666_304706_peg_2655 or SEED_fig_6666666_304706_peg_2656 or SEED_fig_6666666_304706_peg_2660 or SEED_fig_6666666_304706_peg_2661 | -
Iron (III) transport via ABC system | ATP [cytosol] + H2O [cytosol] + Fe3+ [extracellular space] => ADP [cytosol] + Fe3+ [cytosol] + H+ [cytosol] + Phosphate [cytosol] | several | 3.6.3.30 | SEED_fig_6666666_304706_peg_787 or SEED_fig_6666666_304706_peg_833 | -
Iron  III  dicitrate transport via ABC system | ATP [cytosol] + H2O [cytosol] + 2 Citrate [extracellular space] + Fe3+ [extracellular space] => ADP [cytosol] + 2 Citrate [cytosol] + Fe3+ [cytosol] + H+ [cytosol] + Phosphate [cytosol] | several | - | SEED_fig_6666666_304706_peg_832 | -
Galactomannan transport via ABC system | ATP [cytosol] + H2O [cytosol] + Galactomannan(n=4 repeat units mannose, alpha-1,4 man) [extracellular space] => ADP [cytosol] + H+ [cytosol] + Phosphate [cytosol] + Galactomannan(n=4 repeat units mannose, alpha-1,4 man) [cytosol] | several | - | SEED_fig_6666666_304706_peg_1422 | -
Galactomannan transport via ABC system | ATP [cytosol] + H2O [cytosol] + Galactomannan(n=6 repeat units mannose, alpha-1,4 man) [extracellular space] => ADP [cytosol] + H+ [cytosol] + Phosphate [cytosol] + Galactomannan(n=6 repeat units mannose, alpha-1,4 man) [cytosol] | several | - | SEED_fig_6666666_304706_peg_1422 | -
D galactose transport in via proton symport | D-Galactose [extracellular space] + H+ [extracellular space] => D-Galactose [cytosol] + H+ [cytosol] | several | - | SEED_fig_6666666_304706_peg_3140 or SEED_fig_6666666_304706_peg_654 | -
Galactitol transport via PEP:Pyr PTS | Phosphoenolpyruvate [cytosol] + Galactitol [extracellular space] => Galactitol 1-phosphate [cytosol] + Pyruvate [cytosol] | several | - | - | -
D-galacturonate transport via proton symport, reversible | D-Galacturonate [extracellular space] + H+ [extracellular space] <=> D-Galacturonate [cytosol] + H+ [cytosol] | several | - | SEED_fig_6666666_304706_peg_2802 | -
Gamma butyrobetaine transport in via ABC system | ATP [cytosol] + H2O [cytosol] + Gamma-butyrobetaine [extracellular space] => ADP [cytosol] + Gamma-butyrobetaine [cytosol] + H+ [cytosol] + Phosphate [cytosol] | several | - | SEED_fig_6666666_304706_peg_1942 | -
Glucomannan transport via ABC system | ATP [cytosol] + H2O [cytosol] + Glucomannan (n=4 repeat units, glc beta-1,4 man) [extracellular space] => ADP [cytosol] + H+ [cytosol] + Phosphate [cytosol] + Glucomannan (n=4 repeat units, glc beta-1,4 man) [cytosol] | several | - | SEED_fig_6666666_304706_peg_1422 | -
Glucomannan transport via ABC system | ATP [cytosol] + H2O [cytosol] + Glucomannan (n=6 repeat units, glc beta-1,4 man) [extracellular space] => ADP [cytosol] + H+ [cytosol] + Phosphate [cytosol] + Glucomannan (n=6 repeat units, glc beta-1,4 man) [cytosol] | several | - | SEED_fig_6666666_304706_peg_1422 | -
D-glucuronate transport via proton symport, reversible | D-Glucuronate [extracellular space] + H+ [extracellular space] <=> D-Glucuronate [cytosol] + H+ [cytosol] | several | - | SEED_fig_6666666_304706_peg_2802 | -
L-glutamine transport via ABC system | ATP [cytosol] + H2O [cytosol] + L-Glutamine [extracellular space] => ADP [cytosol] + L-Glutamine [cytosol] + H+ [cytosol] + Phosphate [cytosol] | several | 3.6.3.21 | SEED_fig_6666666_304706_peg_1404 or SEED_fig_6666666_304706_peg_264 or (SEED_fig_6666666_304706_peg_1238 and SEED_fig_6666666_304706_peg_1675) | -
L-glutamate transport via ABC system | ATP [cytosol] + H2O [cytosol] + L-Glutamate [extracellular space] => ADP [cytosol] + L-Glutamate [cytosol] + H+ [cytosol] + Phosphate [cytosol] | several | 3.6.3.21 | SEED_fig_6666666_304706_peg_966 | -
L glutamate transport via proton symport  reversible | L-Glutamate [extracellular space] + H+ [extracellular space] <=> L-Glutamate [cytosol] + H+ [cytosol] | several | - | SEED_fig_6666666_304706_peg_763 | -
Glucan transport via ATP transporter | ATP [cytosol] + H2O [cytosol] + Beta-1,3/1,4-glucan (Barley, n=6, Glc beta1->3,4 Glc) [extracellular space] => ADP [cytosol] + H+ [cytosol] + Phosphate [cytosol] + Beta-1,3/1,4-glucan (Barley, n=6, Glc beta1->3,4 Glc) [cytosol] | several | - | - | -
Glucan transport via ATP transporter | ATP [cytosol] + H2O [cytosol] + Beta-1,3/1,4-glucan (Barley, n=4, Glc beta1->3,4 Glc) [extracellular space] => ADP [cytosol] + H+ [cytosol] + Phosphate [cytosol] + Beta-1,3/1,4-glucan (Barley, n=4, Glc beta1->3,4 Glc) [cytosol] | several | - | - | -
Na+/glutamate symport | L-Glutamate [extracellular space] + Sodium [extracellular space] => L-Glutamate [cytosol] + Sodium [cytosol] | several | - | SEED_fig_6666666_304706_peg_763 | -
Glycine betaine transport via ABC system | ATP [cytosol] + H2O [cytosol] + Glycine betaine [extracellular space] => ADP [cytosol] + Glycine betaine [cytosol] + H+ [cytosol] + Phosphate [cytosol] | several | - | SEED_fig_6666666_304706_peg_1942 | -
Glycine betaine transport via proton symport, reversible | Glycine betaine [extracellular space] + H+ [extracellular space] <=> Glycine betaine [cytosol] + H+ [cytosol] | several | - | - | -
Hexadecanoate transport via proton symport | H+ [periplasm] + Hexadecanoate (n-C16:0) [periplasm] => H+ [cytosol] + Hexadecanoate (n-C16:0) [cytosol] | several | - | SEED_fig_6666666_304706_peg_1849 | -
L-histidine transport via ABC system | ATP [cytosol] + H2O [cytosol] + L-Histidine [extracellular space] => ADP [cytosol] + H+ [cytosol] + L-Histidine [cytosol] + Phosphate [cytosol] | several | 3.6.3.21 | SEED_fig_6666666_304706_peg_355 | -
L-isoleucine transport via ABC system | ATP [cytosol] + H2O [cytosol] + L-Isoleucine [extracellular space] => ADP [cytosol] + H+ [cytosol] + L-Isoleucine [cytosol] + Phosphate [cytosol] | several | - | SEED_fig_6666666_304706_peg_1191 or SEED_fig_6666666_304706_peg_787 | -
Inositol transport in via proton symport | H+ [extracellular space] + Myo-Inositol [extracellular space] <=> H+ [cytosol] + Myo-Inositol [cytosol] | several | - | - | -
Potassium transport via uniport (facilitated diffusion) | Potassium [extracellular space] => Potassium [cytosol] | several | - | SEED_fig_6666666_304706_peg_1695 | -
L-leucine transport via ABC system | ATP [cytosol] + H2O [cytosol] + L-Leucine [extracellular space] => ADP [cytosol] + H+ [cytosol] + L-Leucine [cytosol] + Phosphate [cytosol] | several | - | SEED_fig_6666666_304706_peg_1191 or SEED_fig_6666666_304706_peg_787 | -
Laminoribiose transport via ABC-transporter | ATP [cytosol] + H2O [cytosol] + Laminaribiose [extracellular space] => ADP [cytosol] + H+ [cytosol] + Phosphate [cytosol] + Laminaribiose [cytosol] | several | - | - | -
Malate HNa lactate antiporter | L-Lactate [cytosol] + Sodium [cytosol] + 2 H+ [extracellular space] + L-Malate [extracellular space] => 2 H+ [cytosol] + L-Malate [cytosol] + L-Lactate [extracellular space] + Sodium [extracellular space] | several | - | SEED_fig_6666666_304706_peg_350 | -
Mannotetraose transport via ABC transporter | ATP [cytosol] + H2O [cytosol] + Mannotetraose [extracellular space] => ADP [cytosol] + H+ [cytosol] + Phosphate [cytosol] + Mannotetraose [cytosol] | several | - | - | -
L-methionine transport via ABC system | ATP [cytosol] + H2O [cytosol] + L-Methionine [extracellular space] => ADP [cytosol] + H+ [cytosol] + L-Methionine [cytosol] + Phosphate [cytosol] | several | - | SEED_fig_6666666_304706_peg_1404 or SEED_fig_6666666_304706_peg_264 | -
L methionine S oxide transport via ABC system | ATP [cytosol] + H2O [cytosol] + L Methionine S oxide [extracellular space] => ADP [cytosol] + H+ [cytosol] + Phosphate [cytosol] + L Methionine S oxide [cytosol] | several | - | SEED_fig_6666666_304706_peg_1404 or SEED_fig_6666666_304706_peg_264 | -
L methionine R oxide transport via ABC system | ATP [cytosol] + H2O [cytosol] + L methionine R oxide [extracellular space] => ADP [cytosol] + H+ [cytosol] + Phosphate [cytosol] + L methionine R oxide [cytosol] | several | - | SEED_fig_6666666_304706_peg_1404 or SEED_fig_6666666_304706_peg_264 | -
Magnesium transport in/out via permease (no H+) | Magnesium [extracellular space] => Magnesium [cytosol] | several | - | SEED_fig_6666666_304706_peg_2743 or SEED_fig_6666666_304706_peg_388 | -
Manganese transport via ABC system | ATP [cytosol] + H2O [cytosol] + Mn2+ [extracellular space] => ADP [cytosol] + H+ [cytosol] + Mn2+ [cytosol] + Phosphate [cytosol] | several | 3.6.3.35 | SEED_fig_6666666_304706_peg_787 | -
NADH: quinone oxidoreductas, NQR-type | 4 H+ [cytosol] + Sodium [cytosol] + NADH [cytosol] + Ubiquinone-8 [cytosol] => NAD+ [cytosol] + Ubiquinol-8 [cytosol] + 3 H+ [periplasm] + Sodium [periplasm] | several | - | SEED_fig_6666666_304706_peg_1500 and SEED_fig_6666666_304706_peg_1501 and SEED_fig_6666666_304706_peg_1503 and SEED_fig_6666666_304706_peg_1504 and SEED_fig_6666666_304706_peg_1505 | -
Sodium proton antiporter (H:NA is 2) | Sodium [cytosol] + 2 H+ [extracellular space] => 2 H+ [cytosol] + Sodium [extracellular space] | several | - | SEED_fig_6666666_304706_peg_2612 | -
Ammonia ireversible transport (periplasm) | H+ [periplasm] + Ammonium [periplasm] => H+ [cytosol] + Ammonium [cytosol] | several | - | SEED_fig_6666666_304706_peg_2143 | -
O-antigen unit (O5) translocase | H+ [periplasm] + Undecaprenyl diphosphate galactose-rhamnose-mannose-abequose-acetyl [cytosol] => H+ [cytosol] + Undecaprenyl diphosphate galactose-rhamnose-mannose-abequose-acetyl [periplasm] | several | - | - | -
O-antigen unit (O5) translocase | Undecaprenyl diphosphate galactose-rhamnose-mannose-abequose-acetyl [periplasm] => Undecaprenyl diphosphate galactose-rhamnose-mannose-abequose-acetyl [extracellular space] | several | - | - | -
Pdima translocase | Phthiocerol dimycocerosate A (Mtb) [cytosol] => Phthiocerol dimycocerosate A (Mtb) [extracellular space] | several | - | - | -
L-proline transport via ABC system | ATP [cytosol] + H2O [cytosol] + L-Proline [extracellular space] => ADP [cytosol] + H+ [cytosol] + Phosphate [cytosol] + L-Proline [cytosol] | several | - | SEED_fig_6666666_304706_peg_1942 or SEED_fig_6666666_304706_peg_2713 | -
O Phospho L serine transport in via proton symport | H+ [extracellular space] + O-Phospho-L-serine [extracellular space] <=> H+ [cytosol] + O-Phospho-L-serine [cytosol] | several | - | - | -
Putrescine transport via ABC system | ATP [cytosol] + H2O [cytosol] + Putrescine [extracellular space] => ADP [cytosol] + H+ [cytosol] + Phosphate [cytosol] + Putrescine [cytosol] | several | 3.6.3.31 | SEED_fig_6666666_304706_peg_2564 or SEED_fig_6666666_304706_peg_264 | -
Raffinose transport in via proton symport | H+ [extracellular space] + Raffinose [extracellular space] => H+ [cytosol] + Raffinose [cytosol] | several | - | - | -
L-rhamnose transport (ATP-dependent) | ATP [cytosol] + H2O [cytosol] + L-Rhamnose [extracellular space] => ADP [cytosol] + H+ [cytosol] + Phosphate [cytosol] + L-Rhamnose [cytosol] | several | - | SEED_fig_6666666_304706_peg_2866 | -
Sulfate transport in via proton symport | H+ [extracellular space] + Sulfate [extracellular space] => H+ [cytosol] + Sulfate [cytosol] | several | - | SEED_fig_6666666_304706_peg_1054 or SEED_fig_6666666_304706_peg_2728 | -
Spermidine transport via ABC system | ATP [cytosol] + H2O [cytosol] + Spermidine [extracellular space] => ADP [cytosol] + H+ [cytosol] + Phosphate [cytosol] + Spermidine [cytosol] | several | 3.6.3.31 | SEED_fig_6666666_304706_peg_2564 or SEED_fig_6666666_304706_peg_264 | -
Sulfur diffusion | Sulfur [extracellular space] <=> Sulfur [cytosol] | several | - | none (spontaneous) | -
Sulfate transport via ABC system | ATP [cytosol] + H2O [cytosol] + Sulfate [extracellular space] => ADP [cytosol] + H+ [cytosol] + Phosphate [cytosol] + Sulfate [cytosol] | several | 3.6.3.25 | SEED_fig_6666666_304706_peg_2489 or SEED_fig_6666666_304706_peg_2564 | -
Thymidine transport in via proton symport | H+ [extracellular space] + Thymidine [extracellular space] => H+ [cytosol] + Thymidine [cytosol] | several | - | SEED_fig_6666666_304706_peg_2387 | -
Thiosulfate transport via ABC system | ATP [cytosol] + H2O [cytosol] + Thiosulfate [extracellular space] => ADP [cytosol] + H+ [cytosol] + Phosphate [cytosol] + Thiosulfate [cytosol] | several | 3.6.3.25 | SEED_fig_6666666_304706_peg_2564 | -
Urate permease | H+ [extracellular space] + Urate [extracellular space] <=> H+ [cytosol] + Urate [cytosol] | several | - | - | -
L-valine transport via ABC system | ATP [cytosol] + H2O [cytosol] + L-Valine [extracellular space] => ADP [cytosol] + H+ [cytosol] + Phosphate [cytosol] + L-Valine [cytosol] | several | - | SEED_fig_6666666_304706_peg_1191 or SEED_fig_6666666_304706_peg_787 | -
Xylotriose ABC transport | ATP [cytosol] + H2O [cytosol] + Xylotriose [extracellular space] => ADP [cytosol] + H+ [cytosol] + Phosphate [cytosol] + Xylotriose [cytosol] | several | - | - | -
Oligo-xylan ABC transport | ATP [cytosol] + H2O [cytosol] + Xylan (4 backbone units, 1 glcur side chain) [extracellular space] => ADP [cytosol] + H+ [cytosol] + Phosphate [cytosol] + Xylan (4 backbone units, 1 glcur side chain) [cytosol] | several | - | - | -
Xylobiose ABC transport | ATP [cytosol] + H2O [cytosol] + Xylobiose [extracellular space] => ADP [cytosol] + H+ [cytosol] + Phosphate [cytosol] + Xylobiose [cytosol] | several | - | - | -
D-xylose transport in via proton symport | H+ [extracellular space] + D-Xylose [extracellular space] => H+ [cytosol] + D-Xylose [cytosol] | several | - | SEED_fig_6666666_304706_peg_1718 or SEED_fig_6666666_304706_peg_3140 | -
Acetoin transport via ABC system | ATP [cytosol] + H2O [cytosol] + R Acetoin [extracellular space] => ADP [cytosol] + H+ [cytosol] + Phosphate [cytosol] + R Acetoin [cytosol] | several | - | SEED_fig_6666666_304706_peg_1942 and SEED_fig_6666666_304706_peg_2133 and SEED_fig_6666666_304706_peg_2134 | -
Acetoin efflux  via ABC system | ATP [cytosol] + H2O [cytosol] + R Acetoin [cytosol] => ADP [cytosol] + H+ [cytosol] + Phosphate [cytosol] + R Acetoin [extracellular space] | several | - | SEED_fig_6666666_304706_peg_1942 and SEED_fig_6666666_304706_peg_2133 and SEED_fig_6666666_304706_peg_2134 | -
Cobalt transport via ABC system | ATP [cytosol] + H2O [cytosol] + Co2+ [extracellular space] => ADP [cytosol] + Co2+ [cytosol] + H+ [cytosol] + Phosphate [cytosol] | several | - | SEED_fig_6666666_304706_peg_2713 | -
Cobalt (Co+2) transport via diffusion (extracellular to cytoplasm) | Co2+ [cytosol] <=> Co2+ [extracellular space] | several | - | SEED_fig_6666666_304706_peg_388 | -
D-ribose transport via ABC system | ATP [cytosol] + H2O [cytosol] + D-Ribose [extracellular space] => ADP [cytosol] + H+ [cytosol] + Phosphate [cytosol] + D-Ribose [cytosol] | several | 3.6.3.17 | SEED_fig_6666666_304706_peg_1161 | -
D ribose transport out via ABC system | ATP [cytosol] + H2O [cytosol] + D-Ribose [cytosol] => ADP [cytosol] + H+ [cytosol] + Phosphate [cytosol] + D-Ribose [extracellular space] | several | - | - | -
Zinc transport out via antiport | Zinc [cytosol] + H+ [extracellular space] + Potassium [extracellular space] => H+ [cytosol] + Potassium [cytosol] + Zinc [extracellular space] | several | - | SEED_fig_6666666_304706_peg_2506 | -
Zinc transport via ABC system | ATP [cytosol] + H2O [cytosol] + Zinc [extracellular space] => ADP [cytosol] + H+ [cytosol] + Phosphate [cytosol] + Zinc [cytosol] | several | 3.6.3.5 | SEED_fig_6666666_304706_peg_1161 or SEED_fig_6666666_304706_peg_2866 or SEED_fig_6666666_304706_peg_787 | -

Subsystem: Transport